Steroid biosynthesis in Mycobacterium triviale
Subsystem of 1798.4 (emmamglass/ProbioticsAndWomensHealth), a genome-scale metabolic model of Mycobacterium triviale. It holds 11 reactions and 2 genes.
The model file names no subsystems; reactions are grouped by the subsystem or pathway that their identifiers have in BiGG, VMH, KEGG or MetaCyc, so a group may be only a fragment of its pathway.
Identifiers like blag:BLTE_05860 are KEGG genes, often of other species, which seem to stand in for this genome's matching genes.

1. rxn07319 (rxn07319_c), EC 1.3.1.72
   Isofucosterol + NADPH + H+ <=> Sitosterol + NADP  (cytosol)
   Genes: blag:BLTE_05860

2. rxn11682 (rxn11682_c), EC 1.3.1.72
   7-Dehydrodesmosterol + NADPH + H+ <=> Provitamin D3 + NADP  (cytosol)
   Genes: blag:BLTE_05860

3. lanosterol delta24-reductase (rxn02618_c), EC 1.3.1.72
   NADPH + H+ + Lanosterol <=> 24,25-Dihydrolanosterol + NADP  (cytosol)
   Genes: blag:BLTE_05860

4. RXN66-28 (rxn26890_c), EC 1.3.1.72
   Desmosterol + NADPH + H+ <=> NADP + Cholesterol  (cytosol)
   Genes: blag:BLTE_05860

5. R07493 (rxn33208_c), EC 1.3.1.72
   24-Methylenecholesterol + NADPH + H+ <=> Campesterol + NADP  (cytosol)
   Genes: blag:BLTE_05860

6. rxn03007 (rxn03007_c), EC 1.3.1.72
   Zymostenol + NADP <=> Zymosterol + NADPH + H+  (cytosol)
   Genes: blag:BLTE_05860

7. rxn11681 (rxn11681_c), EC 1.3.1.72
   14-Demethyllanosterol + NADPH + H+ <=> 4,4-Dimethyl-5alpha-cholesta-8-en-3beta-ol + NADP  (cytosol)
   Genes: blag:BLTE_05860

8. 5alpha-cholest-7-en-3beta-ol, NAD(P)H:oxygen 5-oxidoreductase (rxn15679_c), EC 1.14.21.6
   Episterol + NADP <=> 5-Dehydroepisterol + NADPH + H+  (cytosol)
   Genes: hch:HCH_01597

9. R07491 (rxn33738_c), EC 1.14.21.6, 1.3.3.-
   Episterol <=> 2 H+ + 5-Dehydroepisterol  (cytosol)
   Genes: hch:HCH_01597

10. rxn07317 (rxn07317_c), EC 1.14.21.6
   delta7-Avenasterol <=> 5-Dehydroavenasterol + 2 H+  (cytosol)
   Genes: hch:HCH_01597

11. Delta7-Sterol-C5(6)-Desaturase (rxn35629_c), EC 1.14.21.6
   Lathosterol + NADPH + O2 + H+ => 2 H2O + NADP + Provitamin D3  (cytosol)
   Genes: hch:HCH_01597